Purine metabolism in Candidatus Gastranaerophilales bacterium MH_37
Subsystem of 1906168.0 (lanl/friendlyNets), a genome-scale metabolic model of Candidatus Gastranaerophilales bacterium MH_37. It holds 52 reactions and 25 genes.
The model file names no subsystems; reactions are grouped by the subsystem or pathway that their identifiers have in BiGG, VMH, KEGG or MetaCyc, so a group may be only a fragment of its pathway.

1. XTP pyrophosphohydrolase, EC 3.6.1.-, 3.6.1.19, 3.6.1.66
   XTP + H2O => XMP + PPi + 2 H+  (cytosol)
   Genes: MCX4274205.1

2. Xanthosine 5'-phosphate phosphohydrolase, EC 3.1.3.5
   H2O + XMP => Xanthosine + Phosphate  (cytosol)
   Genes: MCX4275200.1 or MCX4275107.1

3. Xanthosine:orthophosphate ribosyltransferase, EC 2.4.2.-, 2.4.2.1
   Phosphate + Xanthosine <=> XAN + Ribose 1-phosphate  (cytosol)
   Genes: MCX4274557.1

4. inosine:phosphate alpha-D-ribosyltransferase, EC 2.4.2.1, 2.4.2.15
   Inosine + Phosphate <=> Ribose 1-phosphate + HYXN  (cytosol)
   Genes: MCX4274557.1

5. IMP:diphosphate phospho-D-ribosyltransferase, EC 2.4.2.8
   PRPP + HYXN => IMP + PPi + H+  (cytosol)
   Genes: MCX4274972.1

6. IMP:L-aspartate ligase (GDP-forming), EC 6.3.4.4
   GTP + L-Aspartate + IMP => Phosphate + GDP + 2 H+ + Adenylosuccinate  (cytosol)
   Genes: MCX4275749.1

7. N6-(1,2-dicarboxyethyl)AMP AMP-lyase (fumarate-forming), EC 4.3.2.2
   Adenylosuccinate <=> AMP + Fumarate  (cytosol)
   Genes: MCX4274235.1 or MCX4274235.1

8. 1-(5'-Phosphoribosyl)-5-amino-4-(N-succinocarboxamide)-imidazole AMP-lyase, EC 4.3.2.2
   SAICAR <=> H+ + Fumarate + AICAR  (cytosol)
   Genes: MCX4274235.1

9. 1-(5'-Phosphoribosyl)-5-amino-4-imidazolecarboxamide:pyrophosphate phosphoribosyltransferase, EC 2.4.2.7
   AICAR + PPi + H+ <=> 5-Amino-4-imidazolecarboxyamide + PRPP  (cytosol)
   Genes: MCX4275741.1

10. AMP:diphosphate phospho-D-ribosyltransferase, EC 2.4.2.7, 2.4.2.8
   PRPP + Adenine => PPi + AMP + H+  (cytosol)
   Genes: MCX4275741.1

11. GMP:diphosphate 5-phospho-alpha-D-ribosyltransferase, EC 2.4.2.22, 2.4.2.7, 2.4.2.8
   PRPP + Guanine => PPi + H+ + GMP  (cytosol)
   Genes: MCX4274972.1

12. Guanosine 5'-monophosphate phosphohydrolase, EC 3.1.3.5
   GMP + H2O => Guanosine + Phosphate  (cytosol)
   Genes: MCX4275200.1 or MCX4275107.1

13. guanosine:phosphate alpha-D-ribosyltransferase, EC 2.4.2.1, 2.4.2.15
   Phosphate + Guanosine <=> Guanine + Ribose 1-phosphate  (cytosol)
   Genes: MCX4274557.1

14. Deoxyguanosine:orthophosphate ribosyltransferase, EC 2.4.2.1, 2.4.2.4
   Phosphate + Deoxyguanosine <=> Guanine + deoxyribose-1-phosphate  (cytosol)
   Genes: MCX4274557.1

15. Deoxyadenosine:orthophosphate ribosyltransferase, EC 2.4.2.1
   Phosphate + Deoxyadenosine <=> Adenine + deoxyribose-1-phosphate  (cytosol)
   Genes: MCX4274557.1

16. Adenosine:phosphate alpha-D-ribosyltransferase, EC 2.4.2.1
   Phosphate + Adenosine <=> Adenine + Ribose 1-phosphate  (cytosol)
   Genes: MCX4274557.1

17. Deoxyinosine:orthophosphate ribosyltransferase, EC 2.4.2.1, 2.4.2.4
   Phosphate + Deoxyinosine <=> HYXN + deoxyribose-1-phosphate  (cytosol)
   Genes: MCX4274557.1

18. ATP:GMP phosphotransferase, EC 2.7.4.8
   ATP + H+ + GMP <=> ADP + GDP  (cytosol)
   Genes: MCX4274961.1

19. 10-Formyltetrahydrofolate:5'-phosphoribosyl-5-amino-4-imidazolecarboxamide formyltransferase, EC 2.1.2.3
   10-Formyltetrahydrofolate + AICAR <=> Tetrahydrofolate + FAICAR  (cytosol)
   Genes: MCX4275201.1

20. IMP 1,2-hydrolase (decyclizing), EC 2.1.2.3, 3.5.4.10
   H2O + IMP <=> FAICAR  (cytosol)
   Genes: MCX4275201.1

21. Inosine 5'-monophosphate phosphohydrolase, EC 3.1.3.5, 3.1.3.99
   H2O + IMP => Phosphate + Inosine  (cytosol)
   Genes: MCX4275200.1 or MCX4275107.1

22. guanosine-3',5'-bis(diphosphate) 3'-diphosphohydrolase, EC 3.1.7.2
   Guanosine 3',5'-bis(diphosphate) + H2O => GDP + PPi  (cytosol)
   Genes: MCX4274717.1

23. ATP:AMP phosphotransferase, EC 2.7.4.3
   ATP + AMP + H+ <=> 2 ADP  (cytosol)
   Genes: MCX4275332.1

24. 2'-Deoxyguanosine 5'-triphosphate:oxydized-thioredoxin 2'-oxidoreductase, EC 1.17.4.2
   GTP + trdrd => H2O + dGTP + trdox  (cytosol)
   Genes: MCX4274914.1

25. dGTP:pyruvate 2-O-phosphotransferase, EC 2.7.1.40
   dGTP + Pyruvate <=> dGDP + Phosphoenolpyruvate + H+  (cytosol)
   Genes: MCX4274904.1

26. dATP:pyruvate 2-O-phosphotransferase, EC 2.7.1.40
   Pyruvate + dATP <=> Phosphoenolpyruvate + H+ + dADP  (cytosol)
   Genes: MCX4274904.1

27. ATP:dAMP phosphotransferase, EC 2.7.4.11, 2.7.4.3
   dAMP + ATP + H+ <=> ADP + dADP  (cytosol)
   Genes: MCX4275332.1

28. ATP:dADP phosphotransferase, EC 2.7.4.6
   ATP + dADP <=> ADP + dATP  (cytosol)
   Genes: MCX4275853.1

29. ATP:(d)GMP phosphotransferase, EC 2.7.4.12, 2.7.4.8
   ATP + H+ + dGMP <=> ADP + dGDP  (cytosol)
   Genes: MCX4274961.1

30. ATP:dGDP phosphotransferase, EC 2.7.4.6
   ATP + dGDP <=> ADP + dGTP  (cytosol)
   Genes: MCX4275853.1

31. dGTP triphosphohydrolase, EC 3.1.5.1
   H2O + dGTP <=> Deoxyguanosine + Triphosphate  (cytosol)
   Genes: MCX4274521.1

32. 2'-Deoxyguanosine 5'-triphosphate diphosphohydrolase, EC 3.6.1.-, 3.6.1.19
   H2O + dGTP => PPi + 2 H+ + dGMP  (cytosol)
   Genes: MCX4275541.1

33. 2'-Deoxyguanosine 5'-monophosphate phosphohydrolase, EC 3.1.3.5
   dGMP + H2O => Deoxyguanosine + Phosphate  (cytosol)
   Genes: MCX4275107.1 or MCX4275200.1

34. ATP:GDP phosphotransferase, EC 2.7.4.6
   ATP + GDP <=> ADP + GTP  (cytosol)
   Genes: MCX4275853.1

35. Adenosine 5'-monophosphate phosphohydrolase, EC 3.1.3.5
   H2O + AMP => Phosphate + Adenosine  (cytosol)
   Genes: MCX4275107.1 or MCX4275200.1

36. ATP:IDP phosphotransferase, EC 2.7.4.6
   IDP + ATP <=> ADP + ITP  (cytosol)
   Genes: MCX4275853.1

37. Inosine 5'-triphosphate pyrophosphohydrolase, EC 3.6.1.-, 3.6.1.19, 3.6.1.8
   ITP + H2O => PPi + 2 H+ + IMP  (cytosol)
   Genes: MCX4274205.1

38. 5-Phospho-D-ribosylamine:glycine ligase (ADP-forming), EC 6.3.4.13
   5-Phosphoribosylamine + ATP + Glycine => GAR + ADP + Phosphate + H+  (cytosol)
   Genes: MCX4274437.1

39. GTP:pyruvate 2-O-phosphotransferase, EC 2.7.1.40
   Pyruvate + GTP => GDP + Phosphoenolpyruvate + H+  (cytosol)
   Genes: MCX4274904.1

40. ATP:GTP 3'-diphosphotransferase, EC 2.7.6.5
   ATP + GTP => Guanosine 5'-triphosphate,3'-diphosphate + AMP + 2 H+  (cytosol)
   Genes: MCX4274717.1

41. ATP diphosphate-lyase (cyclizing; 3',5'-cyclic-AMP-forming), EC 4.6.1.1
   ATP => cAMP + PPi + H+  (cytosol)
   Genes: MCX4274674.1 or MCX4274298.1

42. GTP phosphohydrolase (vesicle-releasing), EC 3.6.1.15, 3.6.1.5, 3.6.5.1
   H2O + GTP => Phosphate + GDP + H+  (cytosol)
   Genes: MCX4275391.1

43. 5'-Phosphoribosylformylglycinamide:L-glutamine amido-ligase (ADP-forming), EC 6.3.5.3
   N-Formyl-GAR + H2O + ATP + L-Glutamine => ADP + Phosphate + L-Glutamate + H+ + 5'-Phosphoribosylformylglycinamidine  (cytosol)
   Genes: MCX4274439.1 and MCX4274440.1

44. 2-(Formamido)-N1-(5-phosphoribosyl)acetamidine cyclo-ligase (ADP-forming), EC 6.3.3.1
   5'-Phosphoribosylformylglycinamidine + ATP => AIR + ADP + Phosphate + H+  (cytosol)
   Genes: MCX4274438.1

45. 2'-Deoxyadenosine 5'-monophosphate phosphohydrolase, EC 3.1.3.5
   H2O + dAMP => Phosphate + Deoxyadenosine  (cytosol)
   Genes: MCX4275107.1 or MCX4275200.1

46. GTP diphosphohydrolase (diphosphate-forming), EC 3.6.1.19, 3.6.1.8
   H2O + GTP => PPi + 2 H+ + GMP  (cytosol)
   Genes: MCX4275541.1

47. 2'-Deoxyguanosine 5'-diphosphate:oxidized-thioredoxin 2'-oxidoreductase, EC 1.17.4.1
   GDP + trdrd => H2O + dGDP + trdox  (cytosol)
   Genes: MCX4274766.1

48. ATP diphosphohydrolase (diphosphate-forming), EC 3.6.1.8
   H2O + ATP => PPi + AMP + 2 H+  (cytosol)
   Genes: MCX4275541.1

49. ATP:dIDP phosphotransferase, EC 2.7.4.6
   dIDP + ATP <=> ADP + dITP  (cytosol)
   Genes: MCX4275853.1

50. 2'-Deoxyinosine-5'-triphosphate pyrophosphohydrolase, EC 3.6.1.-, 3.6.1.19
   dITP + H2O => dIMP + PPi + 2 H+  (cytosol)
   Genes: MCX4274205.1

51. 2'-Deoxyadenosine 5'-triphosphate:oxydized-thioredoxin 2'-oxidoreductase, EC 1.17.4.2
   ATP + trdrd => H2O + dATP + trdox  (cytosol)
   Genes: MCX4274914.1

52. rxn04457
   5-Hydroxy-2-oxo-4-ureido-2,5-dihydro-1H-imidazole-5-carboxylate => (R)-Allantoin + CO2  (cytosol)

Genes: MCX4274972.1, MCX4274557.1, MCX4274235.1, MCX4275741.1, MCX4274205.1, MCX4274717.1, MCX4275332.1, MCX4275200.1, MCX4275107.1, MCX4274904.1, MCX4274914.1, MCX4275853.1, MCX4275749.1, MCX4274521.1, MCX4274961.1, MCX4275201.1, MCX4274437.1, MCX4274674.1, MCX4274298.1, MCX4274438.1, MCX4275391.1, MCX4275541.1, MCX4274439.1, MCX4274440.1, MCX4274766.1